One subsystem of Path2Models BMID000000140537, a genome-scale metabolic model of Tropheryma whipplei (strain TW08/27): 26 reactions and 19 genes.
The model assigns no subsystems; reactions are grouped by the KEGG pathway of their KEGG reaction, so a group may be only a fragment of its pathway. Arrows are two-way because the pipeline did not curate directions.

- H(+) + NADH(2-) + acetaldehyde <=> ethanol + NAD(+) in the intracellular. ethanol:NAD+ oxidoreductase (EC 1.1.1.1, 1.1.1.6, 1.1.1.71, 1.1.1.78), encoded by TW_RS02375. KEGG R00754.
- H(+) + NADPH + acetaldehyde <=> ethanol + NADP(+) in the intracellular. Ethanol:NADP+ oxidoreductase (EC 1.1.1.1, 1.1.1.184, 1.1.1.191, 1.1.1.2, 1.1.1.21, 1.1.1.215, 1.1.1.263, 1.1.1.265, 1.1.1.283, 1.1.1.71, 1.1.1.72, 1.1.1.79, 1.1.1.91), encoded by TW_RS02375. KEGG R00746.
- 2 H(+) + 2 ferrocytochrome c + acetaldehyde <=> 2 ferricytochrome c + ethanol in the intracellular. ethanol:cytochrome c oxidoreductase (EC 1.1.2.8), encoded by TW_RS02375. KEGG R05198.
- 2 H(+) + 2 a reduced cytochrome cL + acetaldehyde <=> ethanol + 2 Cytochrome cL in the intracellular. ethanol:cytochrome c oxidoreductase (EC 1.1.2.7), encoded by TW_RS02375. KEGG R09127.
- H(+) + 3-phosphonato-D-glyceroyl phosphate(4-) + NADPH <=> NADP(+) + D-glyceraldehyde 3-phosphate + phosphate in the intracellular. D-glyceraldehyde-3-phosphate:NADP+ oxidoreductase (phosphorylating) (EC 1.2.1.13, 1.2.1.59), encoded by gap. KEGG R01063.
- H(+) + NADH(2-) + 3-phosphonato-D-glyceroyl phosphate(4-) <=> D-glyceraldehyde 3-phosphate + NAD(+) + phosphate in the intracellular. D-glyceraldehyde-3-phosphate:NAD+ oxidoreductase (phosphorylating) (EC 1.2.1.12, 1.2.1.13, 1.2.1.59), encoded by gap. KEGG R01061.
- glycerone phosphate <=> D-glyceraldehyde 3-phosphate in the intracellular. D-glyceraldehyde-3-phosphate aldose-ketose-isomerase (EC 5.3.1.1), encoded by TW_RS02495. KEGG R01015.
- H(+) + NADH(2-) + Enzyme N6-(lipoyl)lysine <=> dihydrolipoylprotein + NAD(+) in the intracellular. enzyme N6-(dihydrolipoyl)lysine:NAD+ oxidoreductase (EC 1.8.1.4), encoded by TW_RS00105 or lpdA or sucB or aceE or TW_RS04335 or TW_RS04340 or pdhA. KEGG R07618.
- dihydrolipoylprotein + acetyl-CoA(4-) <=> CoA + [Dihydrolipoyllysine-residue acetyltransferase] S-acetyldihydrolipoyllysine in the intracellular. acetyl-CoA:enzyme N6-(dihydrolipoyl)lysine S-acetyltransferase (EC 2.3.1.12), encoded by TW_RS04335 or TW_RS00105 or lpdA or aceE or TW_RS04340 or pdhA. KEGG R02569.
- H(+) + [Dihydrolipoyllysine-residue acetyltransferase] S-acetyldihydrolipoyllysine + Thiamine diphosphate <=> 2-Hydroxyethyl-ThPP + Enzyme N6-(lipoyl)lysine in the intracellular. R03270 (EC 1.2.4.1), encoded by aceE or TW_RS04340 or pdhA or TW_RS00105 or lpdA or TW_RS04335. KEGG R03270.
- H(+) + H(+) + pyruvate + Thiamine diphosphate <=> CO(2) + 2-Hydroxyethyl-ThPP in the intracellular. pyruvate:thiamin diphosphate acetaldehydetransferase (decarboxylating) (EC 1.2.4.1, 2.2.1.6, 4.1.1.1), encoded by aceE or TW_RS04340 or pdhA or TW_RS03000 or TW_RS03005 or TW_RS00105 or lpdA or TW_RS04335. KEGG R00014.
- H(+) + CO(2) + reduced ferredoxin + acetyl-CoA(4-) <=> CoA + oxidized ferredoxin + pyruvate in the intracellular. pyruvate:ferredoxin 2-oxidoreductase (CoA-acetylating) (EC 1.2.7.-, 1.2.7.1), encoded by TW_RS00105 or lpdA or aceE or TW_RS04335 or TW_RS04340 or pdhA. KEGG R01196.
- pyruvate + ATP <=> H(+) + ADP + phosphoenolpyruvate in the intracellular. ATP:pyruvate 2-O-phosphotransferase (EC 2.7.1.40), encoded by pyk or ndk. KEGG R00200.
- H2O + phosphoenolpyruvate <=> 2-phospho-D-glycerate in the intracellular. 2-phospho-D-glycerate hydro-lyase (phosphoenolpyruvate-forming) (EC 4.2.1.11), encoded by eno. KEGG R00658.
- 3-phospho-D-glycerate <=> 2-phospho-D-glycerate in the intracellular. 2-Phospho-D-glycerate 2,3-phosphomutase (EC 5.4.2.1, 5.4.2.4), encoded by TW_RS03670. KEGG R01518.
- beta-D-fructofuranose 6-phosphate(2-) <=> alpha-D-glucose 6-phosphate(2-) in the intracellular. alpha-D-Glucose 6-phosphate ketol-isomerase (EC 5.3.1.9), encoded by TW_RS02290. KEGG R02740.
- alpha-D-glucose 6-phosphate(2-) <=> beta-D-glucose 6-phosphate(2-) in the intracellular. alpha-D-Glucose 6-phosphate ketol-isomerase (EC 5.1.3.15, 5.3.1.9), encoded by TW_RS02290. KEGG R02739.
- beta-D-fructofuranose 6-phosphate(2-) <=> beta-D-glucose 6-phosphate(2-) in the intracellular. D-glucose-6-phosphate aldose-ketose-isomerase (EC 5.3.1.9), encoded by TW_RS02290. KEGG R00771, R03321.
- H(+) + beta-D-glucose 6-phosphate(2-) + ADP <=> beta-D-glucose + ATP in the intracellular. ATP:beta-D-glucose 6-phosphotransferase (EC 2.7.1.1, 2.7.1.2), encoded by TW_RS02955. KEGG R01600.
- beta-D-glucose + an oligophosphate <=> an oligophosphate + beta-D-glucose 6-phosphate(2-) in the intracellular. Polyphosphate:D-glucose 6-phosphotransferase (EC 2.7.1.63), encoded by TW_RS02955. KEGG R02187.
- an oligophosphate + alpha-D-glucose <=> an oligophosphate + alpha-D-glucose 6-phosphate(2-) in the intracellular. Polyphosphate:D-glucose 6-phosphotransferase (EC 2.7.1.63), encoded by TW_RS02955. KEGG R02189.
- H(+) + alpha-D-glucose 6-phosphate(2-) + ADP <=> ATP + alpha-D-glucose in the intracellular. ATP:alpha-D-glucose 6-phosphotransferase (EC 2.7.1.1, 2.7.1.2), encoded by TW_RS02955. KEGG R01786.
- H2O + alpha-D-glucose 6-phosphate(2-) <=> phosphate + alpha-D-glucose in the intracellular. alpha-D-Glucose 6-phosphate phosphohydrolase (EC 3.1.3.9), encoded by TW_RS02955. KEGG R01788.
- H(+) + AMP + alpha-D-glucose 6-phosphate(2-) <=> ADP + alpha-D-glucose in the intracellular. ADP:D-glucose 6-phosphotransferase (EC 2.7.1.147), encoded by TW_RS02955. KEGG R09085.
- H(+) + AMP + beta-D-glucose 6-phosphate(2-) <=> beta-D-glucose + ADP in the intracellular. ADP:D-glucose 6-phosphotransferase (EC 2.7.1.147), encoded by TW_RS02955. KEGG R09086.
- 3-phosphonato-D-glyceroyl phosphate(4-) + ADP <=> 3-phospho-D-glycerate + ATP in the intracellular. ATP:3-phospho-D-glycerate 1-phosphotransferase (EC 2.7.2.3), encoded by TW_RS02500. KEGG R01512.

Subsystem: Glycolysis / Gluconeogenesis